One subsystem of Path2Models BMID000000142545, a genome-scale metabolic model of Streptococcus pneumoniae serotype 3 (strain OXC141): 1 reaction and 1 gene.
The model assigns no subsystems; reactions are grouped by the KEGG pathway of their KEGG reaction, so a group may be only a fragment of its pathway. Arrows are two-way because the pipeline did not curate directions.

1. acetyl-CoA:acetoacetyl-CoA C-acetyltransferase (thioester-hydrolysing, carboxymethyl-forming), EC 2.3.3.10, 4.1.3.5
   H(+) + CoA + (3S)-3-hydroxy-3-methylglutaryl-CoA(5-) ⇌ acetoacetyl-CoA(4-) + H2O + acetyl-CoA(4-)  (intracellular)
   Genes: SPNOXC_15190

Subsystem: Synthesis and degradation of ketone bodies